Automatically generated from KEGG database (sysbiomics/Limosilactobacillus_reuteri_KUB_AC5-GSMM): Reactions with no subsystem
Organism: an organism or community that the file does not name
108 reactions and 73 genes.

1. pyruvate:pyruvate acetaldehydetransferase (decarboxylating); (R00006), EC 2.2.1.6
   CO2 + 2-Acetolactate <=> 2 Pyruvate  (system)
   Genes: LAR_0126
   Note: Included by getKEGGModelForOrganism (without HMMs)

2. pyruvate:NAD+ 2-oxidoreductase (CoA-acetylating); (R00209), EC 1.2.4.1, 1.8.1.4, 2.3.1.12
   NAD+ + CoA + Pyruvate <=> NADH + CO2 + Acetyl-CoA + H+  (system)
   Genes: LAR_0608 or LAR_0609 or LAR_0611 or LAR_0610
   Note: Included by getKEGGModelForOrganism (without HMMs)

3. carboxybiotin-carboxyl-carrier-protein:acetyl-CoA carboxytransferase (R04386), EC 2.1.3.15
   Acetyl-CoA + Carboxybiotin-carboxyl-carrier protein <=> Malonyl-CoA + Holo-[carboxylase]  (system)
   Genes: LAR_0918 or LAR_0919
   Note: Included by getKEGGModelForOrganism (without HMMs)

4. biotin-carboxyl-carrier-protein:carbon-dioxide ligase (ADP-forming) (R04385), EC 6.3.4.14
   ATP + HCO3- + Holo-[carboxylase] <=> ADP + Orthophosphate + Carboxybiotin-carboxyl-carrier protein  (system)
   Genes: LAR_0920
   Note: Included by getKEGGModelForOrganism (without HMMs)

5. pyruvate:[dihydrolipoyllysine-residue acetyltransferase]-lipoyllysine 2-oxidoreductase (decarboxylating, acceptor-acetylating) (R01699), EC 1.2.4.1
   Pyruvate + Enzyme N6-(lipoyl)lysine <=> CO2 + [Dihydrolipoyllysine-residue acetyltransferase] S-acetyldihydrolipoyllysine  (system)
   Genes: LAR_0608 or LAR_0609
   Note: Included by getKEGGModelForOrganism (without HMMs)

6. 2-Acetolactate pyruvate-lyase (carboxylating) (R03050), EC 2.2.1.6
   Thiamin diphosphate + 2-Acetolactate <=> Pyruvate + 2-(alpha-Hydroxyethyl)thiamine diphosphate  (system)
   Genes: LAR_0126
   Note: Included by getKEGGModelForOrganism (without HMMs)

7. (S)-2-Acetolactate pyruvate-lyase (carboxylating) (R04672), EC 2.2.1.6
   Thiamin diphosphate + (S)-2-Acetolactate <=> Pyruvate + 2-(alpha-Hydroxyethyl)thiamine diphosphate  (system)
   Genes: LAR_0126
   Note: Included by getKEGGModelForOrganism (without HMMs)

8. L-cysteine-S-conjugate thiol-lyase (deaminating; 2-aminoprop-2-enoate-forming) (R12188), EC 4.4.1.13
   H2O + L-Cysteine-S-conjugate <=> Ammonia + Pyruvate + Thiol  (system)
   Genes: LAR_0281 or LAR_1793
   Note: Included by getKEGGModelForOrganism (without HMMs)

9. 2-aminoacrylate aminohydrolase (R08698)
   H2O + Dehydroalanine <=> Ammonia + Pyruvate  (system)
   Note: Included by getKEGGModelForOrganism (without HMMs). Spontaneous reaction

10. 2-iminopropanoate aminohydrolase (R11099), EC 3.5.99.10, 4.3.1.17
   H2O + 2-Iminopropanoate <=> Ammonia + Pyruvate  (system)
   Note: Included by getKEGGModelForOrganism (without HMMs). Spontaneous reaction

11. (S)-2-Aceto-2-hydroxybutanoate pyruvate-lyase (carboxylating) (R04673), EC 2.2.1.6
   2-Oxobutanoate + 2-(alpha-Hydroxyethyl)thiamine diphosphate <=> Thiamin diphosphate + (S)-2-Aceto-2-hydroxybutanoate  (system)
   Genes: LAR_0126
   Note: Included by getKEGGModelForOrganism (without HMMs)

12. adenosine-3',5'-bisphosphate 3'-phosphohydrolase (R00188), EC 3.1.3.7, 3.1.3.97
   H2O + Adenosine 3',5'-bisphosphate <=> Orthophosphate + AMP  (system)
   Genes: LAR_0517
   Note: Included by getKEGGModelForOrganism (without HMMs)

13. S-adenosyl-L-methionine:tRNA guanine N1-methyltransferase; (R00597), EC 2.1.1.228
   S-Adenosyl-L-methionine + tRNA guanine <=> S-Adenosyl-L-homocysteine + tRNA containing N1-methylguanine  (system)
   Genes: LAR_1084
   Note: Included by getKEGGModelForOrganism (without HMMs)

14. precorrin-6Y C5,15-methyltransferase (decarboxylating) (R05813)
   2 S-Adenosyl-L-methionine + Cobalt-dihydro-precorrin 6 <=> CO2 + 2 S-Adenosyl-L-homocysteine + Cobalt-precorrin 8  (system)
   Genes: LAR_1605 or LAR_1606
   Note: Included by getKEGGModelForOrganism (without HMMs)

15. S-adenosyl-L-methionine:[protein]-L-glutamine (N5-glutamine)-methyltransferase (R10806), EC 2.1.1.297, 2.1.1.298
   S-Adenosyl-L-methionine + Protein glutamine <=> S-Adenosyl-L-homocysteine + Protein N5-methyl-L-glutamine  (system)
   Genes: LAR_0443
   Note: Included by getKEGGModelForOrganism (without HMMs)

16. sucrose alpha-glucohydrolase (R00802), EC 3.2.1.20, 3.2.1.26, 3.2.1.48
   H2O + Sucrose <=> alpha-D-Glucose + beta-D-Fructose  (system)
   Genes: LAR_0972
   Note: Included by getKEGGModelForOrganism (without HMMs)

17. R06088, EC 3.2.1.20, 3.2.1.26, 3.2.1.48
   H2O + Sucrose (G00370) <=> alpha-D-Glucose + beta-D-Fructose  (system)
   Genes: LAR_0972
   Note: Included by getKEGGModelForOrganism (without HMMs)

18. R06199, EC 3.2.1.3, 3.2.1.10
   H2O + G10545(n+1) <=> alpha-D-Glucose + G10545(n)  (system)
   Genes: LAR_0078
   Note: Included by getKEGGModelForOrganism (without HMMs). With undefined stoichiometry reaction

19. D-glucose-6-phosphate:NADP+ 1-oxidoreductase (R00835), EC 1.1.1.49, 1.1.1.363
   NADP+ + D-Glucose 6-phosphate <=> NADPH + H+ + D-Glucono-1,5-lactone 6-phosphate  (system)
   Genes: LAR_1653
   Note: Included by getKEGGModelForOrganism (without HMMs)

20. 5,6-dihydrothymine:NAD+ oxidoreductase (R01414), EC 1.3.1.1
   NAD+ + 5,6-Dihydrothymine <=> NADH + H+ + Thymine  (system)
   Genes: LAR_1242 or LAR_1241
   Note: Included by getKEGGModelForOrganism (without HMMs)

21. 3-Phospho-D-glyceroyl phosphate phosphohydrolase (R01515), EC 3.6.1.7
   H2O + 3-Phospho-D-glyceroyl phosphate <=> Orthophosphate + 3-Phospho-D-glycerate  (system)
   Genes: LAR_1155
   Note: Included by getKEGGModelForOrganism (without HMMs)

22. Dihydrolipoamide:NAD+ oxidoreductase (R01698), EC 1.8.1.4
   NAD+ + Dihydrolipoamide <=> NADH + H+ + Lipoamide  (system)
   Genes: LAR_0611
   Note: Included by getKEGGModelForOrganism (without HMMs)

23. UDPglucose:lipopolysaccharide glucosyltransferase (R01994), EC 2.4.1.58, 2.4.1.-
   UDP-glucose + Lipopolysaccharide <=> UDP + D-Glucosyllipopolysaccharide  (system)
   Genes: LAR_0882
   Note: Included by getKEGGModelForOrganism (without HMMs)

24. NADPH:oxidized-thioredoxin oxidoreductase (R02016), EC 1.8.1.9
   NADP+ + Thioredoxin <=> NADPH + H+ + Thioredoxin disulfide  (system)
   Genes: LAR_0365 or LAR_1018
   Note: Included by getKEGGModelForOrganism (without HMMs)

25. O3-acetyl-L-serine:thiosulfate 2-amino-2-carboxyethyltransferase (reducing, L-cysteine-forming); (R04859), EC 2.5.1.47, 2.5.1.49
   H+ + Thiosulfate + Thioredoxin + O-Acetyl-L-serine <=> Acetate + Sulfite + L-Cysteine + Thioredoxin disulfide  (system)
   Genes: LAR_1459 or LAR_1677
   Note: Included by getKEGGModelForOrganism (without HMMs)

26. O3-Acetyl-L-serine acetate-lyase (adding hydrogen sulfide) (R03601), EC 2.5.1.47
   O-Acetyl-L-serine + Hydrogen selenide <=> Acetate + L-Selenocysteine  (system)
   Genes: LAR_1459 or LAR_1677
   Note: Included by getKEGGModelForOrganism (without HMMs)

27. R11947, EC 1.13.11.18
   H2O + S-Sulfinatoglutathione <=> Glutathione + Sulfite  (system)
   Note: Included by getKEGGModelForOrganism (without HMMs). Spontaneous reaction

28. glutathione:NAD+ oxidoreductase (R00094), EC 1.8.1.7
   NAD+ + 2 Glutathione <=> NADH + H+ + Glutathione disulfide  (system)
   Genes: LAR_1327
   Note: Included by getKEGGModelForOrganism (without HMMs)

29. R11736, EC 1.14.14.45
   Glutathione + Indole-3-acetaldoxime N-oxide <=> H2O + S-[(E)-N-Hydroxy(indol-3-yl)acetimidoyl]-L-glutathione  (system)
   Note: Included by getKEGGModelForOrganism (without HMMs). Spontaneous reaction

30. R11739, EC 1.14.14.45
   Glutathione + 1-aci-Nitro-2-phenylethane <=> H2O + S-[(Z)-N-Hydroxy(phenyl)acetimidoyl]-L-glutathione  (system)
   Note: Included by getKEGGModelForOrganism (without HMMs). Spontaneous reaction

31. L-cysteine:sulfur-acceptor sulfurtransferase (R11528), EC 2.8.1.7
   L-Cysteine + [Protein]-L-cysteine <=> L-Alanine + [Protein]-S-sulfanyl-L-cysteine  (system)
   Genes: LAR_0488 or LAR_0583 or LAR_0839
   Note: Included by getKEGGModelForOrganism (without HMMs)

32. N-Acetylmuramoyl-Ala amidohydrolase (R04112), EC 3.5.1.28
   H2O + N-Acetylmuramoyl-Ala <=> L-Alanine + N-Acetylmuramate  (system)
   Genes: LAR_0809 or LAR_1041 or LAR_1322
   Note: Included by getKEGGModelForOrganism (without HMMs)

33. [enzyme]-S-sulfanylcysteine:sulfur-acceptor sulfurtransferase (R11529), EC 2.8.1.7
   [Protein]-L-cysteine + [Enzyme]-S-sulfanylcysteine <=> [Enzyme]-cysteine + [Protein]-S-sulfanyl-L-cysteine  (system)
   Genes: LAR_0488 or LAR_0583
   Note: Included by getKEGGModelForOrganism (without HMMs)

34. [enzyme]-S-sulfanylcysteine:tRNA-uridine sulfurtransferase (ATP-hydrolysing) (R08700), EC 2.8.1.13
   ATP + tRNA uridine + [Enzyme]-S-sulfanylcysteine <=> Diphosphate + AMP + [Enzyme]-cysteine + tRNA containing 2-thiouridine  (system)
   Genes: LAR_0585
   Note: Included by getKEGGModelForOrganism (without HMMs). Incomplete reaction

35. tRNA uridine 5-carboxymethylaminomethyl modification (R08701)
   Reduced acceptor + Glycine + Folinic acid + tRNA containing 2-thiouridine <=> H2O + Acceptor + Tetrahydrofolate + tRNA containing 5-carboxymethylaminomethyl-2-thiouridine  (system)
   Genes: LAR_1815 or LAR_1816
   Note: Included by getKEGGModelForOrganism (without HMMs). Incomplete reaction

36. 6-iminocyclohexa-2,4-dienone oxidoreductase (dimerizing) (R08763), EC 1.10.3.4
   Acceptor + 2 6-Iminocyclohexa-2,4-dienone <=> Reduced acceptor + 2-Aminophenoxazin-3-one  (system)
   Note: Included by getKEGGModelForOrganism (without HMMs). Spontaneous, incomplete reaction

37. R11865, EC 4.4.1.36
   Reduced acceptor + 2-(Hydroxysulfanyl)hercynine <=> H2O + Acceptor + Ergothioneine  (system)
   Note: Included by getKEGGModelForOrganism (without HMMs). Spontaneous reaction

38. beta-D-Glucose 1-phosphate 1,6-phosphomutase (R02728), EC 5.4.2.6
   beta-D-Glucose 1-phosphate <=> beta-D-Glucose 6-phosphate  (system)
   Genes: LAR_0053 or LAR_0122
   Note: Included by getKEGGModelForOrganism (without HMMs)

39. dTDPglucose 4-epimerase (R02984), EC 5.1.3.2
   dTDP-glucose <=> dTDP-galactose  (system)
   Genes: LAR_0328
   Note: Included by getKEGGModelForOrganism (without HMMs)

40. NADH:(quinone-acceptor) oxidoreductase (R03643), EC 1.6.5.2
   NADH + H+ + Vitamin K <=> NAD+ + Reduced Vitamin K  (system)
   Genes: LAR_0173
   Note: Included by getKEGGModelForOrganism (without HMMs)

41. Monocarboxylic acid amide amidohydrolase (R03909), EC 3.5.1.4
   H2O + Monocarboxylic acid amide <=> Ammonia + Carboxylate  (system)
   Genes: LAR_0813
   Note: Included by getKEGGModelForOrganism (without HMMs)

42. Glycodeoxycholate amidohydrolase (R04486), EC 3.5.1.24
   H2O + Glycodeoxycholate <=> Glycine + Deoxycholic acid  (system)
   Genes: LAR_0701
   Note: Included by getKEGGModelForOrganism (without HMMs)

43. Taurodeoxycholate amidohydrolase (R04487), EC 3.5.1.24
   H2O + Taurodeoxycholate <=> Taurine + Deoxycholic acid  (system)
   Genes: LAR_0701
   Note: Included by getKEGGModelForOrganism (without HMMs)

44. Protein-glycine,dihydroflavodoxin:S-adenosyl-L-methionine oxidoreductase (S-adenosyl-L-methionine cleaving) (R04710), EC 1.97.1.4
   S-Adenosyl-L-methionine + Dihydroflavodoxin + Protein glycine <=> L-Methionine + 5'-Deoxyadenosine + Flavodoxin semiquinone + Protein glycin-2-yl radical  (system)
   Genes: LAR_1248
   Note: Included by getKEGGModelForOrganism (without HMMs)

45. ATP:L-selenomethione S-adenosyltransferase (R04771), EC 2.5.1.6
   H2O + ATP + L-Selenomethionine <=> Orthophosphate + Diphosphate + Se-Adenosylselenomethionine  (system)
   Genes: LAR_1229
   Note: Included by getKEGGModelForOrganism (without HMMs)

46. 4-Carboxy-4-hydroxy-2-oxoadipate hydro-lyase (R04781), EC 4.2.1.80
   4-Carboxy-4-hydroxy-2-oxoadipate <=> H2O + 4-Carboxy-2-oxo-3-hexenedioate  (system)
   Genes: LAR_1786
   Note: Included by getKEGGModelForOrganism (without HMMs)

47. 3-Ketolactose galactohydrolase (R04783), EC 3.2.1.23
   H2O + 3-Ketolactose <=> beta-D-Glucose + 3-Keto-beta-D-galactose  (system)
   Genes: LAR_0276 or LAR_0277
   Note: Included by getKEGGModelForOrganism (without HMMs)

48. rxn03282 (R04805), EC 1.1.1.1
   NAD+ + 3alpha,7alpha,26-Trihydroxy-5beta-cholestane <=> NADH + H+ + 3alpha,7alpha-Dihydroxy-5beta-cholestan-26-al  (system)
   Genes: LAR_1489
   Note: Included by getKEGGModelForOrganism (without HMMs)

49. (S)-3-Hydroxybutanoyl-CoA:NADP+ oxidoreductase (R05576), EC 1.1.1.157
   NADP+ + 3-Hydroxybutanoyl-CoA <=> NADPH + H+ + Acetoacetyl-CoA  (system)
   Genes: LAR_0097
   Note: Included by getKEGGModelForOrganism (without HMMs)

50. alpha-D-Glucoside glucohydrolase (R06087), EC 3.2.1.20, 3.2.1.48
   H2O + Sucrose (G00370) <=> D-Glucose + D-Fructose  (system)
   Genes: LAR_0972
   Note: Included by getKEGGModelForOrganism (without HMMs)

51. alpha-D-Glucoside glucohydrolase (R06091), EC 3.2.1.22
   H2O + Melibiose (G01275) <=> D-Glucose + D-Galactose  (system)
   Genes: LAR_0857
   Note: Included by getKEGGModelForOrganism (without HMMs)

52. Lactose galactohydrolase (R06114), EC 3.2.1.23, 3.2.1.108
   H2O + Lactose (G10504) <=> D-Glucose + D-Galactose  (system)
   Genes: LAR_0276 or LAR_0277
   Note: Included by getKEGGModelForOrganism (without HMMs)

53. R06173, EC 2.4.1.227
   (MurNAc)1(D-Ala-D-Ala-Lys-gamma-D-Glu-Ala)1(PP-Und)1 + UDP-N-acetyl-D-glucosamine <=> (GlcNAc)1(MurNAc)1(D-Ala-D-Ala-Lys-gamma-D-Glu-Ala)1(PP-Und)1 + UDP (G10619)  (system)
   Genes: LAR_0571
   Note: Included by getKEGGModelForOrganism (without HMMs)

54. R06174_c (R06174), EC 2.4.1.227
   (MurNAc)1(D-Ala-D-Ala-A2pm-gamma-D-Glu-Ala)1(PP-Und)1 + UDP-N-acetyl-D-glucosamine <=> (GlcNAc)1(MurNAc)1(D-Ala-D-Ala-A2pm-gamma-D-Glu-Ala)1(PP-Und)1 + UDP (G10619)  (system)
   Genes: LAR_0571
   Note: Included by getKEGGModelForOrganism (without HMMs)

55. rxn07585 (R07771), EC 6.3.1.20
   Lipoyl-AMP + [Lipoyl-carrier protein]-L-lysine <=> AMP + Protein N6-(lipoyl)lysine  (system)
   Genes: LAR_1565
   Note: Included by getKEGGModelForOrganism (without HMMs)

56. [lipoyl-carrier protein]-L-lysine:lipoate ligase (AMP-forming) (R11143), EC 6.3.1.20
   ATP + [Lipoyl-carrier protein]-L-lysine + (R)-Lipoate <=> Diphosphate + AMP + Protein N6-(lipoyl)lysine  (system)
   Genes: LAR_1565
   Note: Included by getKEGGModelForOrganism (without HMMs)

57. D-ribose pyranase (R08247), EC 5.4.99.62
   beta-D-Ribopyranose <=> beta-D-Ribofuranose  (system)
   Genes: LAR_0400
   Note: Included by getKEGGModelForOrganism (without HMMs)

58. 2-Oxoglutarate dehydrogenase complex (R08549), EC 1.2.4.2, 1.8.1.4, 2.3.1.61
   NAD+ + CoA + 2-Oxoglutarate <=> NADH + CO2 + H+ + Succinyl-CoA  (system)
   Genes: LAR_0611
   Note: Included by getKEGGModelForOrganism (without HMMs)

59. 2-dehydro-L-idonate:NADP+ 5-oxidoreductase (R08878), EC 1.1.1.274, 1.1.1.346
   NADP+ + 2-Dehydro-L-idonate <=> NADPH + H+ + 2,5-Didehydro-D-gluconate  (system)
   Genes: LAR_1780
   Note: Included by getKEGGModelForOrganism (without HMMs)

60. acyl-ACP:1-acyl-sn-glycerol-3-phosphate 2-O-acyltransferase (R09381), EC 2.3.1.51
   Acyl-[acyl-carrier protein] + 1-Acyl-sn-glycerol 3-phosphate <=> Acyl-carrier protein + Phosphatidate  (system)
   Genes: LAR_0653
   Note: Included by getKEGGModelForOrganism (without HMMs)

61. CTP,CTP,ATP:tRNA cytidylyl,cytidylyl,adenylyltransferase (R09382), EC 2.7.7.72
   ATP + 2 CTP + tRNA precursor <=> 3 Diphosphate + tRNA with a 3' CCA end  (system)
   Genes: LAR_0737
   Note: Included by getKEGGModelForOrganism (without HMMs)

62. ATP:tRNA adenylyltransferase (R09386), EC 2.7.7.72
   ATP + tRNA with a 3' CC end <=> Diphosphate + tRNA with a 3' CCA end  (system)
   Genes: LAR_0737
   Note: Included by getKEGGModelForOrganism (without HMMs)

63. CTP:tRNA cytidylyltransferase (R09383), EC 2.7.7.72
   CTP + tRNA precursor <=> Diphosphate + tRNA with a 3' cytidine  (system)
   Genes: LAR_0737
   Note: Included by getKEGGModelForOrganism (without HMMs)

64. CTP:tRNA cytidylyltransferase (R09384), EC 2.7.7.72
   CTP + tRNA with a 3' cytidine <=> Diphosphate + tRNA with a 3' CC end  (system)
   Genes: LAR_0737
   Note: Included by getKEGGModelForOrganism (without HMMs)

65. L-lysine:[tRNA(Ile2)]-cytidine34 ligase (AMP-forming) (R09597), EC 6.3.4.19
   ATP + L-Lysine + [tRNA(Ile2)]-cytidine34 <=> H2O + Diphosphate + AMP + [tRNA(Ile2)]-lysidine34  (system)
   Genes: LAR_0255
   Note: Included by getKEGGModelForOrganism (without HMMs)

66. tRNA-guanosine34:7-aminomethyl-7-carbaguanine tRNA-D-ribosyltransferase (R10209), EC 2.4.2.29
   tRNA guanine + 7-Aminomethyl-7-carbaguanine <=> Guanine + tRNA 7-aminomethyl-7-carbaguanine  (system)
   Genes: LAR_0515
   Note: Included by getKEGGModelForOrganism (without HMMs)

67. tRNA(adenine34) aminohydrolase (R10223), EC 3.5.4.33
   H2O + tRNA adenine <=> Ammonia + tRNA hypoxanthine  (system)
   Genes: LAR_0314
   Note: Included by getKEGGModelForOrganism (without HMMs)

68. ATP:L-threonyl,bicarbonate adenylyltransferase (R10463), EC 2.7.7.87
   ATP + H+ + L-Threonine + HCO3- <=> H2O + Diphosphate + L-Threonylcarbamoyladenylate  (system)
   Genes: LAR_0444
   Note: Included by getKEGGModelForOrganism (without HMMs)

69. L-threonylcarbamoyladenylate:adenine in tRNA N6-L-threonylcarbamoyltransferase (R10648), EC 2.3.1.234
   tRNA adenine + L-Threonylcarbamoyladenylate <=> AMP + N6-L-Threonylcarbamoyladenine in tRNA  (system)
   Genes: LAR_0332
   Note: Included by getKEGGModelForOrganism (without HMMs)

70. UDP-galactose:1,2-diacyl-3-O-(alpha-D-glucopyranosyl)-sn-glycerol (1->2) galactosyltransferase (R10865), EC 2.4.1.-
   UDP-alpha-D-galactose + 1,2-Diacyl-3-alpha-D-glucosyl-sn-glycerol <=> UDP + Galactosylglucosyldiacylglycerol  (system)
   Genes: LAR_1253
   Note: Included by getKEGGModelForOrganism (without HMMs)

71. ATP:HCO3- phosphotransferase (R10948), EC 6.3.5.5
   ATP + HCO3- <=> ADP + Carboxyphosphate  (system)
   Genes: LAR_0080 or LAR_0877 or LAR_0081 or LAR_0876
   Note: Included by getKEGGModelForOrganism (without HMMs)

72. R10949, EC 6.3.5.5
   Ammonia + Carboxyphosphate <=> Orthophosphate + Carbamate  (system)
   Genes: LAR_0080 or LAR_0877 or LAR_0081 or LAR_0876
   Note: Included by getKEGGModelForOrganism (without HMMs)

73. R12185, EC 2.7.2.2
   Ammonia + HCO3- <=> H2O + Carbamate  (system)
   Note: Included by getKEGGModelForOrganism (without HMMs). Spontaneous reaction

74. protein-Npi-phospho-L-histidine:N,N'-diacetylchitobiose 6'-O-phosphotransferase (R11170), EC 2.7.1.196
   Chitobiose + Protein N(pi)-phospho-L-histidine <=> Protein histidine + N,N'-Diacetylchitobiose 6'-phosphate  (system)
   Genes: LAR_0225
   Note: Included by getKEGGModelForOrganism (without HMMs)

75. adenosylcobinamide-GDP:alpha-ribazole adenosylcobinamide-phosphotransferase (R11174), EC 2.7.8.26
   N1-(5-Phospho-alpha-D-ribosyl)-5,6-dimethylbenzimidazole + Adenosine-GDP-cobinamide <=> GMP + Adenosylcobalamin 5'-phosphate  (system)
   Genes: LAR_1586
   Note: Included by getKEGGModelForOrganism (without HMMs)

76. adenosylcobalamin-5'-phosphate phosphohydrolase (R11173), EC 3.1.3.73
   H2O + Adenosylcobalamin 5'-phosphate <=> Orthophosphate + Cobamide coenzyme  (system)
   Genes: LAR_1585
   Note: Included by getKEGGModelForOrganism (without HMMs)

77. rxn04132 (R06063)
   H2O + H+ + 5-Hydroxyisourate <=> CO2 + (R)(-)-Allantoin  (system)
   Note: Included by getKEGGModelForOrganism (without HMMs). Spontaneous reaction

78. rxn04133 (R06064)
   H2O + H+ + 5-Hydroxyisourate <=> CO2 + (S)-Allantoin  (system)
   Note: Included by getKEGGModelForOrganism (without HMMs). Spontaneous reaction

79. rxn04645 (R06830), EC 1.1.1.276, 1.1.1.387
   2-Aminomalonate semialdehyde <=> CO2 + Aminoacetaldehyde  (system)
   Note: Included by getKEGGModelForOrganism (without HMMs). Spontaneous reaction

80. liquiritigenin,[reduced NADPH---hemoprotein reductase]:oxygen oxidoreductase (licodione-forming) (R07198), EC 1.14.14.162
   Oxygen + [Reduced NADPH---hemoprotein reductase] + Liquiritigenin <=> H2O + Licodione + [Oxidized NADPH---hemoprotein reductase]  (system)
   Note: Included by getKEGGModelForOrganism (without HMMs). Spontaneous reaction

81. rxn05118 (R07408), EC 2.6.1.82
   4-Aminobutyraldehyde <=> H2O + 1-Pyrroline  (system)
   Note: Included by getKEGGModelForOrganism (without HMMs). Spontaneous reaction

82. rxn11883 (R08372)
   1-Hydroxyalkyl-sn-glycerol <=> Aldehyde + Glycerol  (system)
   Note: Included by getKEGGModelForOrganism (without HMMs). Spontaneous reaction

83. 2-Aminobut-2-enoate aminohydrolase (spontaneous) (R08637)
   H2O + 2-Aminobut-2-enoate <=> Ammonia + 2-Oxobutanoate  (system)
   Note: Included by getKEGGModelForOrganism (without HMMs). Spontaneous reaction

84. 2-iminobutanoate aminohydrolase (R11098), EC 3.5.99.10, 4.3.1.19
   H2O + 2-Iminobutanoate <=> Ammonia + 2-Oxobutanoate  (system)
   Note: Included by getKEGGModelForOrganism (without HMMs). Spontaneous reaction

85. R08976, EC 3.1.1.82
   C-13(2)-Carboxypyropheophorbide a <=> CO2 + Pyropheophorbide a  (system)
   Note: Included by getKEGGModelForOrganism (without HMMs). Spontaneous reaction

86. R544-RXN (R10022)
   5-Oxo-1,2-campholide <=> [(1R)-2,2,3-Trimethyl-5-oxocyclopent-3-enyl]acetate  (system)
   Note: Included by getKEGGModelForOrganism (without HMMs). Spontaneous reaction

87. R10078, EC 1.14.14.145
   Abieta-7,13-dien-18,18-diol <=> H2O + Abietal  (system)
   Note: Included by getKEGGModelForOrganism (without HMMs). Spontaneous reaction

88. R10082, EC 1.14.20.7
   L-Hydroxyarginine <=> H2O + (S)-1-Pyrroline-5-carboxylate + Guanidine  (system)
   Note: Included by getKEGGModelForOrganism (without HMMs). Spontaneous reaction

89. R10097
   2,4-Dichloro-2,5-dihydro-5-oxofuran-2-acetate <=> Hydrochloric acid + cis-2-Chloro-4-carboxymethylenebut-2-en-1,4-olide  (system)
   Note: Included by getKEGGModelForOrganism (without HMMs). Spontaneous reaction

90. RXN-13329 (R10245), EC 1.4.3.19
   H2O + Iminoglycine <=> Ammonia + Glyoxylate  (system)
   Note: Included by getKEGGModelForOrganism (without HMMs). Spontaneous reaction

91. RXN-6581 (R10302)
   Formaldehyde + Mycothiol <=> S-(Hydroxymethyl)mycothiol  (system)
   Note: Included by getKEGGModelForOrganism (without HMMs). Spontaneous reaction

92. R10854, EC 1.1.3.47
   H2O + Furan-2,5-dicarbaldehyde <=> 5-(Dihydroxymethyl)furan-2-carbaldehyde  (system)
   Note: Included by getKEGGModelForOrganism (without HMMs). Spontaneous reaction

93. R10856, EC 1.1.3.47
   H2O + 5-Formyl-2-furoate <=> 5-(Dihydroxymethyl)furan-2-carboxylate  (system)
   Note: Included by getKEGGModelForOrganism (without HMMs). Spontaneous reaction

94. R11017, EC 1.4.99.6
   H2O + Iminoarginine <=> Ammonia + 5-Guanidino-2-oxopentanoate  (system)
   Note: Included by getKEGGModelForOrganism (without HMMs). Spontaneous reaction

95. R11034, EC 4.2.1.159
   dTDP-2,6-dideoxy-D-glycero-hex-2-enos-4-ulose <=> dTDP-3,4-dioxo-2,6-dideoxy-D-glucose  (system)
   Note: Included by getKEGGModelForOrganism (without HMMs). Spontaneous reaction

96. R11100, EC 4.3.1.17
   Dehydroalanine <=> 2-Iminopropanoate  (system)
   Note: Included by getKEGGModelForOrganism (without HMMs). Spontaneous reaction

97. R11101, EC 4.3.1.19
   2-Aminobut-2-enoate <=> 2-Iminobutanoate  (system)
   Note: Included by getKEGGModelForOrganism (without HMMs). Spontaneous reaction

98. R11148, EC 1.1.1.394
   H2O + Aurachin B <=> 3,4-Dihydroxy-2-methy-4-[(2E,6E)-farnesyl]-3,4-dihydroquinoline 1-oxide  (system)
   Note: Included by getKEGGModelForOrganism (without HMMs). Spontaneous reaction

99. R11228, EC 1.14.15.17
   H2O + Epoxypheophorbide a <=> Red chlorophyll catabolite  (system)
   Note: Included by getKEGGModelForOrganism (without HMMs). Spontaneous reaction

100. R11523, EC 3.13.1.6
   [Sulfur-carrier protein]-Gly-NH-CH2-C(O)-S-L-cysteine <=> [Sulfur-carrier protein]-Gly-Gly-L-Cys  (system)
   Note: Included by getKEGGModelForOrganism (without HMMs). Spontaneous reaction

101. R11709, EC 1.17.98.2
   7-(Dihydroxymethyl)bacteriochlorophyllide c <=> H2O + Bacteriochlorophyllide e  (system)
   Note: Included by getKEGGModelForOrganism (without HMMs). Spontaneous reaction

102. R12132, EC 1.14.14.150
   6alpha-Hydroxygermacra-1(10),4,11(13)-trien-12-oate <=> H2O + Costunolide  (system)
   Note: Included by getKEGGModelForOrganism (without HMMs). Spontaneous reaction

103. R12268, EC 1.14.14.169
   6alpha,8beta-Dihydroxygermacra-1(10),4,11(13)-trien-12-oate <=> H2O + Eupatolide  (system)
   Note: Included by getKEGGModelForOrganism (without HMMs). Spontaneous reaction

104. R12274, EC 1.14.14.170
   8alpha-Hydroxygermacra-1(10),4,11(13)-trien-12-oate <=> H2O + 8-epi-Inunolide  (system)
   Note: Included by getKEGGModelForOrganism (without HMMs). Spontaneous reaction

105. R12539, EC 1.14.14.22, 1.14.99.46
   NADH + FMN-N5-oxide <=> H2O + NAD+ + FMN + H+  (system)
   Note: Included by getKEGGModelForOrganism (without HMMs). Spontaneous reaction

106. (deoxyribonucleotide)n:5'-phospho-(deoxyribonucleotide)m ligase (AMP-forming, NMN-forming) (R00382), EC 6.5.1.2, 6.5.1.6
   NAD+ + C00039(n) + C02128(m) <=> AMP + Nicotinamide D-ribonucleotide + C00039(n+m)  (system)
   Genes: LAR_1355
   Note: Included by getKEGGModelForOrganism (without HMMs). With undefined stoichiometry reaction

107. nitrite:(acceptor) oxidoreductase (R01106), EC 1.7.99.-
   H2O + Nitrite + 2 Ferricytochrome c <=> 2 H+ + 2 Ferrocytochrome c + Nitrate  (system)
   Genes: LAR_0939 or LAR_0938 or LAR_0936
   Note: Included by getKEGGModelForOrganism (without HMMs)

108. R10914, EC 1.7.3.6
   Oxygen + H+ + 2 Ferrocytochrome c + Nitroxyl <=> H2O + Nitrite + 2 Ferricytochrome c  (system)
   Note: Included by getKEGGModelForOrganism (without HMMs). Spontaneous reaction